One subsystem of AGORA2 Blautia nov ERR2221410, a genome-scale metabolic model of Blautia nov ERR2221410, version 2.01: 4 reactions and 3 genes.

reaction | equation | compartment | EC | gene rule | PMID
Acetyl Coenzyme A C-Acetyltransferase | 2 Acetyl-CoA <=> Acetoacetyl-CoA + CoA | cytosol | 2.3.1.9 | ERR2221410.contigs.RAST.CDS.959 or ERR2221410.contigs.RAST.CDS.959 | -
tryptophan synthase (indoleglycerol phosphate) | C-(3-Indolyl)-glycerol 3-phosphate + L-serine => Glyceraldehyde 3-phosphate + H2O + L-tryptophan | cytosol | 4.2.1.20 | ERR2221410.contigs.RAST.CDS.2657 and ERR2221410.contigs.RAST.CDS.2656 | -
(1S,2R)-1-C-(indol-3-yl)glycerol 3-phosphate | C-(3-Indolyl)-glycerol 3-phosphate <=> Glyceraldehyde 3-phosphate + Indole | cytosol | 4.2.1.20 | ERR2221410.contigs.RAST.CDS.2657 and ERR2221410.contigs.RAST.CDS.2656 | -
tryptophan synthase (indole) | Indole + L-serine => H2O + L-tryptophan | cytosol | 4.2.1.122, 4.2.1.20 | ERR2221410.contigs.RAST.CDS.2656 and ERR2221410.contigs.RAST.CDS.2657 | -

Subsystem: Tryptophan metabolism